Pathway: Peptidoglycan biosynthesis - Brucella abortus BER
KEGG pathway babs00550
Organism: Brucella abortus BER (Prokaryotes > Bacteria > Alphaproteobacteria > Brucella)
Projected from a reference pathway through KEGG orthologs, so not all of it need apply to this organism.
Class: Metabolism > Glycan biosynthesis and metabolism

Reactions:
UDP-N-acetyl-alpha-D-glucosamine => UDP-N-acetyl-3-(1-carboxyvinyl)-D-glucosamine. Phosphoenolpyruvate + UDP-N-acetyl-alpha-D-glucosamine <=> UDP-N-acetyl-3-(1-carboxyvinyl)-D-glucosamine + Orthophosphate (R00660, EC 2.5.1.7). Catalysed by UDP-N-acetylglucosamine 1-carboxyvinyltransferase: murA (DK51_1169).
UDP-N-acetyl-3-(1-carboxyvinyl)-D-glucosamine => UDP-N-acetylmuramate. UDP-N-acetylmuramate + NAD+ <=> UDP-N-acetyl-3-(1-carboxyvinyl)-D-glucosamine + NADH + H+ (R03191, EC 1.3.1.98). Catalysed by UDP-N-acetylmuramate dehydrogenase: murB (DK51_63).
UDP-N-acetylmuramate => UDP-N-acetylmuramoyl-L-alanine. ATP + UDP-N-acetylmuramate + L-Alanine <=> ADP + Orthophosphate + UDP-N-acetylmuramoyl-L-alanine (R03193, EC 6.3.2.8). Catalysed by UDP-N-acetylmuramate--alanine ligase: murC (DK51_62).
UDP-N-acetylmuramoyl-L-alanine => UDP-N-acetylmuramoyl-L-alanyl-D-glutamate. ATP + UDP-N-acetylmuramoyl-L-alanine + D-Glutamate <=> ADP + Orthophosphate + UDP-N-acetylmuramoyl-L-alanyl-D-glutamate (R02783, EC 6.3.2.9). Catalysed by UDP-N-acetylmuramoylalanine--D-glutamate ligase: murD (DK51_59).
UDP-N-acetylmuramoyl-L-alanyl-gamma-D-glutamyl-L-lysine + D-Alanyl-D-alanine => UDPMurNAc(oyl-L-Ala-D-gamma-Glu-L-Lys-D-Ala-D-Ala). ATP + UDP-N-acetylmuramoyl-L-alanyl-gamma-D-glutamyl-L-lysine + D-Alanyl-D-alanine <=> ADP + Orthophosphate + UDPMurNAc(oyl-L-Ala-D-gamma-Glu-L-Lys-D-Ala-D-Ala) (R04573, EC 6.3.2.10). Catalysed by UDP-N-acetylmuramoyl-tripeptide--D-alanyl-D-alanine ligase: murF (DK51_57).
UDPMurNAc(oyl-L-Ala-D-gamma-Glu-L-Lys-D-Ala-D-Ala) + di-trans,poly-cis-Undecaprenyl phosphate => MurAc(oyl-L-Ala-D-gamma-Glu-L-Lys-D-Ala-D-Ala)-diphospho-undecaprenol. UDPMurNAc(oyl-L-Ala-D-gamma-Glu-L-Lys-D-Ala-D-Ala) + di-trans,poly-cis-Undecaprenyl phosphate <=> UMP + MurAc(oyl-L-Ala-D-gamma-Glu-L-Lys-D-Ala-D-Ala)-diphospho-undecaprenol (R05629, EC 2.7.8.13). Catalysed by phospho-N-acetylmuramoyl-pentapeptide-transferase: mraY (DK51_58).
MurAc(oyl-L-Ala-D-gamma-Glu-L-Lys-D-Ala-D-Ala)-diphospho-undecaprenol => Undecaprenyl-diphospho-N-acetylmuramoyl-(N-acetylglucosamine)-L-alanyl-gamma-D-glutamyl-L-lysyl-D-alanyl-D-alanine. MurAc(oyl-L-Ala-D-gamma-Glu-L-Lys-D-Ala-D-Ala)-diphospho-undecaprenol + UDP-N-acetyl-alpha-D-glucosamine <=> Undecaprenyl-diphospho-N-acetylmuramoyl-(N-acetylglucosamine)-L-alanyl-gamma-D-glutamyl-L-lysyl-D-alanyl-D-alanine + UDP (R05662, EC 2.4.1.227). Catalysed by UDP-N-acetylglucosamine--N-acetylmuramyl-(pentapeptide) pyrophosphoryl-undecaprenol N-acetylglucosamine transferase: murG (DK51_61).
UDP-N-acetylmuramoyl-L-alanyl-D-glutamate => UDP-N-acetylmuramoyl-L-alanyl-gamma-D-glutamyl-meso-2,6-diaminopimelate. ATP + UDP-N-acetylmuramoyl-L-alanyl-D-glutamate + meso-2,6-Diaminoheptanedioate <=> ADP + Orthophosphate + UDP-N-acetylmuramoyl-L-alanyl-gamma-D-glutamyl-meso-2,6-diaminopimelate (R02788, EC 6.3.2.13). Catalysed by UDP-N-acetylmuramoyl-L-alanyl-D-glutamate--2,6-diaminopimelate ligase: murE (DK51_56).
UDP-N-acetylmuramoyl-L-alanyl-gamma-D-glutamyl-meso-2,6-diaminopimelate + D-Alanyl-D-alanine => UDP-N-acetylmuramoyl-L-alanyl-D-glutamyl-6-carboxy-L-lysyl-D-alanyl-D-alanine. ATP + UDP-N-acetylmuramoyl-L-alanyl-gamma-D-glutamyl-meso-2,6-diaminopimelate + D-Alanyl-D-alanine <=> ADP + Orthophosphate + UDP-N-acetylmuramoyl-L-alanyl-D-glutamyl-6-carboxy-L-lysyl-D-alanyl-D-alanine (R04617, EC 6.3.2.10). Catalysed by UDP-N-acetylmuramoyl-tripeptide--D-alanyl-D-alanine ligase: murF.
UDP-N-acetylmuramoyl-L-alanyl-D-glutamyl-6-carboxy-L-lysyl-D-alanyl-D-alanine + di-trans,poly-cis-Undecaprenyl phosphate => Undecaprenyl-diphospho-N-acetylmuramoyl-L-alanyl-D-glutamyl-meso-2,6-diaminopimeloyl-D-alanyl-D-alanine. UDP-N-acetylmuramoyl-L-alanyl-D-glutamyl-6-carboxy-L-lysyl-D-alanyl-D-alanine + di-trans,poly-cis-Undecaprenyl phosphate <=> UMP + Undecaprenyl-diphospho-N-acetylmuramoyl-L-alanyl-D-glutamyl-meso-2,6-diaminopimeloyl-D-alanyl-D-alanine (R05630, EC 2.7.8.13). Catalysed by phospho-N-acetylmuramoyl-pentapeptide-transferase: mraY.
Undecaprenyl-diphospho-N-acetylmuramoyl-L-alanyl-D-glutamyl-meso-2,6-diaminopimeloyl-D-alanyl-D-alanine => Undecaprenyl-diphospho-N-acetylmuramoyl-(N-acetylglucosamine)-L-alanyl-D-glutamyl-meso-2,6-diaminopimeloyl-D-alanyl-D-alanine. Undecaprenyl-diphospho-N-acetylmuramoyl-L-alanyl-D-glutamyl-meso-2,6-diaminopimeloyl-D-alanyl-D-alanine + UDP-N-acetyl-alpha-D-glucosamine <=> Undecaprenyl-diphospho-N-acetylmuramoyl-(N-acetylglucosamine)-L-alanyl-D-glutamyl-meso-2,6-diaminopimeloyl-D-alanyl-D-alanine + UDP (R05032, EC 2.4.1.227). Catalysed by UDP-N-acetylglucosamine--N-acetylmuramyl-(pentapeptide) pyrophosphoryl-undecaprenol N-acetylglucosamine transferase: murG.
UDP-N-acetyl-3-(1-carboxyvinyl)-D-glucosamine => UDP-N-acetylmuramate. UDP-N-acetylmuramate + NADP+ <=> UDP-N-acetyl-3-(1-carboxyvinyl)-D-glucosamine + NADPH + H+ (R03192, EC 1.3.1.98). Catalysed by UDP-N-acetylmuramate dehydrogenase: murB.
D-Alanine <=> D-Alanyl-D-alanine. ATP + 2 D-Alanine <=> ADP + Orthophosphate + D-Alanyl-D-alanine (R01150, EC 6.3.2.4). Catalysed by D-alanine-D-alanine ligase: ddlA (DK51_208), DK51_64.
trans,trans-Farnesyl diphosphate => di-trans,poly-cis-Undecaprenyl diphosphate. trans,trans-Farnesyl diphosphate + 8 Isopentenyl diphosphate <=> di-trans,poly-cis-Undecaprenyl diphosphate + 8 Diphosphate (R06447, EC 2.5.1.31). Catalysed by undecaprenyl diphosphate synthase: uppS (DK51_313).
di-trans,poly-cis-Undecaprenyl diphosphate => di-trans,poly-cis-Undecaprenyl phosphate. di-trans,poly-cis-Undecaprenyl diphosphate + H2O <=> di-trans,poly-cis-Undecaprenyl phosphate + Orthophosphate (R05627, EC 3.6.1.27). Catalysed by undecaprenyl-diphosphatase: uppP (DK51_2780).

Other genes on the map:
DK51_55: penicillin binding transpeptidase domain protein [K03587; EC 3.4.16.4]
ftsW (DK51_60): cell division protein FtsW [K03588; EC 2.4.99.28]
mtgA (DK51_1830): monofunctional biosynthetic peptidoglycan transglycosylase [K03814; EC 2.4.99.28]
DK51_1333: penicillin-binding, 1A family protein [K05366; EC 2.4.99.28, 3.4.16.4]
DK51_550: penicillin-binding, 1A family protein [K05366; EC 2.4.99.28, 3.4.16.4]
DK51_859: penicillin-binding, 1A family protein [K05366; EC 2.4.99.28, 3.4.16.4]
DK51_300: D-alanyl-D-alanine carboxypeptidase family protein [K07258; EC 3.4.16.4]
DK51_476: D-alanyl-D-alanine carboxypeptidase family protein [K07258; EC 3.4.16.4]
